One subsystem of ModelinRefCondition_sqdg161_c (bgoli/cbmpy-dev), a genome-scale metabolic model of an organism or community that the file does not name: 40 reactions.
The model file names no subsystems; reactions are grouped by the subsystem or pathway that their identifiers have in BiGG, VMH, KEGG or MetaCyc, so a group may be only a fragment of its pathway.

1. nicotinate-nucleotide adenylyltransferase reversible, EC 2.7.7.1, 2.7.7.18
   ATP + H+ + Nicotinate D-ribonucleotide ⇌ Diphosphate + Deamino-NAD+  (cytosol)

2. 5'-nucleotidase (AMP), EC 3.1.3.5
   H2O + AMP → Phosphate + Adenosine  (cytosol)

3. purine-nucleoside phosphorylase (Adenosine), EC 2.4.2.1
   Phosphate + Adenosine ⇌ Adenine + alpha-D-Ribose 1-phosphate  (cytosol)

4. adenine phosphoribosyltransferase, EC 2.4.2.7, 2.4.2.8
   Adenine + 5-Phospho-alpha-D-ribose 1-diphosphate → Diphosphate + AMP  (cytosol)

5. ribonucleoside-diphosphate reductase (UDP), EC 1.17.4.1
   UDP + Reduced thioredoxin → H2O + dUDP + Oxidized thioredoxin  (cytosol)

6. nucleoside-diphosphate kinase (ATP_dUDP), EC 2.7.4.6
   ATP + dUDP ⇌ ADP + dUTP  (cytosol)

7. uridylate kinase (dUMP), EC 2.7.4.13, 2.7.4.4, 2.7.4.9
   ATP + dUMP ⇌ ADP + dUDP  (cytosol)

8. thymidylate synthase, EC 2.1.1.45
   5,10-Methylenetetrahydrofolate + dUMP → 7,8-Dihydrofolate + dTMP  (cytosol)

9. dTMP kinase, EC 2.7.4.12, 2.7.4.13, 2.7.4.9
   ATP + dTMP ⇌ ADP + dTDP  (cytosol)

10. nucleoside-diphosphate kinase (ATP_dTDP), EC 2.7.4.6
   ATP + dTDP ⇌ ADP + dTTP  (cytosol)

11. nucleoside-diphosphate kinase (ATP_UDP), EC 2.7.4.6
   ATP + UDP ⇌ ADP + UTP  (cytosol)

12. Nucleoside triphosphate pyrophosphorylase (utp), EC 3.6.1.8, 3.6.1.9
   H2O + UTP → H+ + Diphosphate + UMP  (cytosol)

13. UMP kinase, EC 2.7.4.14, 2.7.4.22, 2.7.4.4
   ATP + UMP ⇌ ADP + UDP  (cytosol)

14. nucleoside-diphosphate kinase (ATP_GDP), EC 2.7.4.6
   ATP + GDP ⇌ ADP + GTP  (cytosol)

15. pyruvate kinase(3), EC 2.7.1.40
   H+ + GDP + Phosphoenolpyruvate → GTP + Pyruvate  (cytosol)

16. pyruvate kinase(2), EC 2.7.1.40
   H+ + Phosphoenolpyruvate + UDP → Pyruvate + UTP  (cytosol)

17. guanylate cyclase, EC 4.6.1.1, 4.6.1.2
   GTP → Diphosphate + 3',5'-Cyclic GMP  (cytosol)

18. ADPribose diphosphatase, EC 3.6.1.13
   H2O + ADPribose → 2 H+ + AMP + alpha-D-Ribose 5-phosphate  (cytosol)

19. thymidine kinase (ATP_thymidine), EC 2.7.1.145, 2.7.1.21
   ATP + Thymidine → ADP + H+ + dTMP  (cytosol)

20. Nucleoside triphosphate pyrophosphorylase (itp), EC 3.6.1.-, 3.6.1.8, 3.6.1.9
   ITP + H2O → IMP + Diphosphate + H+  (cytosol)

21. ribonucleoside-diphosphate reductase (GDP), EC 1.17.4.1
   GDP + Reduced thioredoxin → H2O + dGDP + Oxidized thioredoxin  (cytosol)

22. nucleoside-diphosphate kinase (ATP_dGDP), EC 2.7.4.6
   ATP + dGDP ⇌ ADP + dGTP  (cytosol)

23. Nucleoside triphosphate tripolyhydrolase, EC 3.1.5.1
   H2O + dGTP → Inorganic triphosphate + Deoxyguanosine  (cytosol)

24. ribonucleoside-diphosphate reductase (ADP), EC 1.17.4.1
   ADP + Reduced thioredoxin → H2O + dADP + Oxidized thioredoxin  (cytosol)

25. nucleoside-diphosphate kinase (ATP_dADP), EC 2.7.4.6
   ATP + dADP ⇌ ADP + dATP  (cytosol)

26. cytidylate kinase (CMP), EC 2.7.4.14, 2.7.4.25
   ATP + CMP ⇌ ADP + CDP  (cytosol)

27. nucleoside-diphosphate kinase (ATP_CDP), EC 2.7.4.6
   ATP + CDP ⇌ ADP + CTP  (cytosol)

28. Nucleoside triphosphate pyrophosphorylase (ctp), EC 3.6.1.65, 3.6.1.8, 3.6.1.9
   H2O + CTP → H+ + Diphosphate + CMP  (cytosol)

29. pyruvate kinase(4), EC 2.7.1.40
   H+ + CDP + Phosphoenolpyruvate → Pyruvate + CTP  (cytosol)

30. ribonucleoside-diphosphate reductase (CDP), EC 1.17.4.1
   CDP + Reduced thioredoxin → H2O + dCDP + Oxidized thioredoxin  (cytosol)

31. nucleoside-diphosphate kinase (ATP_dCDP), EC 2.7.4.6
   ATP + dCDP ⇌ ADP + dCTP  (cytosol)

32. dCTP deaminase, EC 3.5.4.13
   H+ + H2O + dCTP → Ammonium + dUTP  (cytosol)

33. 5'-nucleotidase (CMP), EC 3.1.3.5, 3.1.3.91
   H2O + CMP → Phosphate + Cytidine  (cytosol)

34. adenylate kinase, EC 2.7.4.3
   ATP + AMP ⇌ 2 ADP  (cytosol)

35. Nucleoside triphosphate pyrophosphorylase (gtp), EC 3.6.1.-, 3.6.1.8, 3.6.1.9
   H2O + GTP → H+ + Diphosphate + GMP  (cytosol)

36. guanylate kinase (GMP_ATP), EC 2.7.4.8
   ATP + GMP ⇌ ADP + GDP  (cytosol)

37. adenylate cyclase, EC 4.6.1.1
   ATP → Diphosphate + 3',5'-Cyclic AMP, Adenosine 3[-,5[-cyclic monophosphate, Cyclic adenylic acid  (cytosol)

38. AMP nucleosidase, EC 3.2.2.4
   H2O + AMP → alpha-D-Ribose 5-phosphate + Adenine  (cytosol)

39. Cytosine deaminase, EC 3.5.4.1
   H+ + H2O + Cytosine → Ammonium + Uracil  (cytosol)

40. uracil phosphoribosyltransferase, EC 2.4.2.9
   5-Phospho-alpha-D-ribose 1-diphosphate + Uracil → Diphosphate + UMP  (cytosol)

Subsystem: Nucleotide Salvage Pathway